Phosphatidate phosphatase LPIN1 (gene LPIN1, UniProt Q14693, HMDBP11805, locus 2p25.1); also called Lipin-1 (part 62 of 86)

Organism: Homo sapiens

Pathways
De Novo Triacylglycerol Biosynthesis TG(22:6(4Z,7Z,10Z,13Z,16Z,19Z)/14:1(9Z)/22:6(4Z,7Z,10Z,13Z,16Z,19Z)) (SMP26130); De Novo Triacylglycerol Biosynthesis TG(22:6(4Z,7Z,10Z,13Z,16Z,19Z)/15:0/22:6(4Z,7Z,10Z,13Z,16Z,19Z)) (SMP26125); De Novo Triacylglycerol Biosynthesis TG(22:6(4Z,7Z,10Z,13Z,16Z,19Z)/16:0/22:6(4Z,7Z,10Z,13Z,16Z,19Z)) (SMP26126); De Novo Triacylglycerol Biosynthesis TG(22:6(4Z,7Z,10Z,13Z,16Z,19Z)/16:1(9Z)/22:6(4Z,7Z,10Z,13Z,16Z,19Z)) (SMP16168); De Novo Triacylglycerol Biosynthesis TG(22:6(4Z,7Z,10Z,13Z,16Z,19Z)/18:0/22:6(4Z,7Z,10Z,13Z,16Z,19Z)) (SMP16169); De Novo Triacylglycerol Biosynthesis TG(22:6(4Z,7Z,10Z,13Z,16Z,19Z)/18:1(11Z)/22:6(4Z,7Z,10Z,13Z,16Z,19Z)) (SMP26131); De Novo Triacylglycerol Biosynthesis TG(22:6(4Z,7Z,10Z,13Z,16Z,19Z)/18:1(9Z)/22:6(4Z,7Z,10Z,13Z,16Z,19Z)) (SMP26132); De Novo Triacylglycerol Biosynthesis TG(22:6(4Z,7Z,10Z,13Z,16Z,19Z)/18:2(9Z,12Z)/22:6(4Z,7Z,10Z,13Z,16Z,19Z)) (SMP16170); De Novo Triacylglycerol Biosynthesis TG(22:6(4Z,7Z,10Z,13Z,16Z,19Z)/18:3(6Z,9Z,12Z)/22:6(4Z,7Z,10Z,13Z,16Z,19Z)) (SMP26137); De Novo Triacylglycerol Biosynthesis TG(22:6(4Z,7Z,10Z,13Z,16Z,19Z)/18:3(9Z,12Z,15Z)/22:6(4Z,7Z,10Z,13Z,16Z,19Z)) (SMP16171); De Novo Triacylglycerol Biosynthesis TG(22:6(4Z,7Z,10Z,13Z,16Z,19Z)/18:4(6Z,9Z,12Z,15Z)/22:6(4Z,7Z,10Z,13Z,16Z,19Z)) (SMP26141); De Novo Triacylglycerol Biosynthesis TG(22:6(4Z,7Z,10Z,13Z,16Z,19Z)/20:0/22:6(4Z,7Z,10Z,13Z,16Z,19Z)) (SMP26127); De Novo Triacylglycerol Biosynthesis TG(22:6(4Z,7Z,10Z,13Z,16Z,19Z)/20:1(11Z)/22:6(4Z,7Z,10Z,13Z,16Z,19Z)) (SMP26133); De Novo Triacylglycerol Biosynthesis TG(22:6(4Z,7Z,10Z,13Z,16Z,19Z)/20:2(11Z,14Z)/22:6(4Z,7Z,10Z,13Z,16Z,19Z)) (SMP36965); De Novo Triacylglycerol Biosynthesis TG(22:6(4Z,7Z,10Z,13Z,16Z,19Z)/20:3(5Z,8Z,11Z)/22:6(4Z,7Z,10Z,13Z,16Z,19Z)) (SMP26134); De Novo Triacylglycerol Biosynthesis TG(22:6(4Z,7Z,10Z,13Z,16Z,19Z)/20:3(8Z,11Z,14Z)/22:6(4Z,7Z,10Z,13Z,16Z,19Z)) (SMP36966); De Novo Triacylglycerol Biosynthesis TG(22:6(4Z,7Z,10Z,13Z,16Z,19Z)/20:4(5Z,8Z,11Z,14Z)/22:6(4Z,7Z,10Z,13Z,16Z,19Z)) (SMP16172); De Novo Triacylglycerol Biosynthesis TG(22:6(4Z,7Z,10Z,13Z,16Z,19Z)/20:4(8Z,11Z,14Z,17Z)/22:6(4Z,7Z,10Z,13Z,16Z,19Z)) (SMP26142); De Novo Triacylglycerol Biosynthesis TG(22:6(4Z,7Z,10Z,13Z,16Z,19Z)/20:5(5Z,8Z,11Z,14Z,17Z)/22:6(4Z,7Z,10Z,13Z,16Z,19Z)) (SMP16173); De Novo Triacylglycerol Biosynthesis TG(22:6(4Z,7Z,10Z,13Z,16Z,19Z)/22:0/22:6(4Z,7Z,10Z,13Z,16Z,19Z)) (SMP26128); De Novo Triacylglycerol Biosynthesis TG(22:6(4Z,7Z,10Z,13Z,16Z,19Z)/22:1(13Z)/22:6(4Z,7Z,10Z,13Z,16Z,19Z)) (SMP26135); De Novo Triacylglycerol Biosynthesis TG(22:6(4Z,7Z,10Z,13Z,16Z,19Z)/22:2(13Z,16Z)/22:6(4Z,7Z,10Z,13Z,16Z,19Z)) (SMP26138); De Novo Triacylglycerol Biosynthesis TG(22:6(4Z,7Z,10Z,13Z,16Z,19Z)/22:4(7Z,10Z,13Z,16Z)/22:6(4Z,7Z,10Z,13Z,16Z,19Z)) (SMP26139); De Novo Triacylglycerol Biosynthesis TG(22:6(4Z,7Z,10Z,13Z,16Z,19Z)/22:5(4Z,7Z,10Z,13Z,16Z)/22:6(4Z,7Z,10Z,13Z,16Z,19Z)) (SMP26140); De Novo Triacylglycerol Biosynthesis TG(22:6(4Z,7Z,10Z,13Z,16Z,19Z)/22:5(7Z,10Z,13Z,16Z,19Z)/22:6(4Z,7Z,10Z,13Z,16Z,19Z)) (SMP16174); De Novo Triacylglycerol Biosynthesis TG(22:6(4Z,7Z,10Z,13Z,16Z,19Z)/22:6(4Z,7Z,10Z,13Z,16Z,19Z)/22:6(4Z,7Z,10Z,13Z,16Z,19Z)) (SMP16175); De Novo Triacylglycerol Biosynthesis TG(22:6(4Z,7Z,10Z,13Z,16Z,19Z)/24:0/22:6(4Z,7Z,10Z,13Z,16Z,19Z)) (SMP26129); De Novo Triacylglycerol Biosynthesis TG(22:6(4Z,7Z,10Z,13Z,16Z,19Z)/24:1(15Z)/22:6(4Z,7Z,10Z,13Z,16Z,19Z)) (SMP26136); De Novo Triacylglycerol Biosynthesis TG(24:0/14:0/14:1(9Z)) (SMP20073); De Novo Triacylglycerol Biosynthesis TG(24:0/14:0/16:1(9Z)) (SMP20074); De Novo Triacylglycerol Biosynthesis TG(24:0/14:0/18:1(11Z)) (SMP20075); De Novo Triacylglycerol Biosynthesis TG(24:0/14:0/18:1(9Z)) (SMP20076); De Novo Triacylglycerol Biosynthesis TG(24:0/14:0/18:2(9Z,12Z)) (SMP20081); De Novo Triacylglycerol Biosynthesis TG(24:0/14:0/18:3(6Z,9Z,12Z)) (SMP20082); De Novo Triacylglycerol Biosynthesis TG(24:0/14:0/18:3(9Z,12Z,15Z)) (SMP20087); De Novo Triacylglycerol Biosynthesis TG(24:0/14:0/18:4(6Z,9Z,12Z,15Z)) (SMP20088); De Novo Triacylglycerol Biosynthesis TG(24:0/14:0/20:1(11Z)) (SMP20077); De Novo Triacylglycerol Biosynthesis TG(24:0/14:0/20:2(11Z,14Z)) (SMP36967); De Novo Triacylglycerol Biosynthesis TG(24:0/14:0/20:3(5Z,8Z,11Z)) (SMP20078); De Novo Triacylglycerol Biosynthesis TG(24:0/14:0/20:3(8Z,11Z,14Z)) (SMP36968); De Novo Triacylglycerol Biosynthesis TG(24:0/14:0/20:4(5Z,8Z,11Z,14Z)) (SMP20083); De Novo Triacylglycerol Biosynthesis TG(24:0/14:0/20:4(8Z,11Z,14Z,17Z)) (SMP20089); De Novo Triacylglycerol Biosynthesis TG(24:0/14:0/20:5(5Z,8Z,11Z,14Z,17Z)) (SMP20090); De Novo Triacylglycerol Biosynthesis TG(24:0/14:0/22:1(13Z)) (SMP20079); De Novo Triacylglycerol Biosynthesis TG(24:0/14:0/22:2(13Z,16Z)) (SMP20084); De Novo Triacylglycerol Biosynthesis TG(24:0/14:0/22:4(7Z,10Z,13Z,16Z)) (SMP20085); De Novo Triacylglycerol Biosynthesis TG(24:0/14:0/22:5(4Z,7Z,10Z,13Z,16Z)) (SMP20086); De Novo Triacylglycerol Biosynthesis TG(24:0/14:0/22:5(7Z,10Z,13Z,16Z,19Z)) (SMP20091); De Novo Triacylglycerol Biosynthesis TG(24:0/14:0/22:6(4Z,7Z,10Z,13Z,16Z,19Z)) (SMP20092); De Novo Triacylglycerol Biosynthesis TG(24:0/14:0/24:0) (SMP20072); De Novo Triacylglycerol Biosynthesis TG(24:0/14:0/24:1(15Z)) (SMP20080); De Novo Triacylglycerol Biosynthesis TG(24:0/14:1(9Z)/14:1(9Z)) (SMP20220); De Novo Triacylglycerol Biosynthesis TG(24:0/14:1(9Z)/16:1(9Z)) (SMP20221); De Novo Triacylglycerol Biosynthesis TG(24:0/14:1(9Z)/18:1(11Z)) (SMP20222); De Novo Triacylglycerol Biosynthesis TG(24:0/14:1(9Z)/18:1(9Z)) (SMP20223); De Novo Triacylglycerol Biosynthesis TG(24:0/14:1(9Z)/18:2(9Z,12Z)) (SMP20228); De Novo Triacylglycerol Biosynthesis TG(24:0/14:1(9Z)/18:3(6Z,9Z,12Z)) (SMP20229); De Novo Triacylglycerol Biosynthesis TG(24:0/14:1(9Z)/18:3(9Z,12Z,15Z)) (SMP20234); De Novo Triacylglycerol Biosynthesis TG(24:0/14:1(9Z)/18:4(6Z,9Z,12Z,15Z)) (SMP20235); De Novo Triacylglycerol Biosynthesis TG(24:0/14:1(9Z)/20:1(11Z)) (SMP20224); De Novo Triacylglycerol Biosynthesis TG(24:0/14:1(9Z)/20:2(11Z,14Z)) (SMP36969); De Novo Triacylglycerol Biosynthesis TG(24:0/14:1(9Z)/20:3(5Z,8Z,11Z)) (SMP20225); De Novo Triacylglycerol Biosynthesis TG(24:0/14:1(9Z)/20:3(8Z,11Z,14Z)) (SMP36970); De Novo Triacylglycerol Biosynthesis TG(24:0/14:1(9Z)/20:4(5Z,8Z,11Z,14Z)) (SMP20230); De Novo Triacylglycerol Biosynthesis TG(24:0/14:1(9Z)/20:4(8Z,11Z,14Z,17Z)) (SMP20236); De Novo Triacylglycerol Biosynthesis TG(24:0/14:1(9Z)/20:5(5Z,8Z,11Z,14Z,17Z)) (SMP20237); De Novo Triacylglycerol Biosynthesis TG(24:0/14:1(9Z)/22:1(13Z)) (SMP20226); De Novo Triacylglycerol Biosynthesis TG(24:0/14:1(9Z)/22:2(13Z,16Z)) (SMP20231); De Novo Triacylglycerol Biosynthesis TG(24:0/14:1(9Z)/22:4(7Z,10Z,13Z,16Z)) (SMP20232); De Novo Triacylglycerol Biosynthesis TG(24:0/14:1(9Z)/22:5(4Z,7Z,10Z,13Z,16Z)) (SMP20233); De Novo Triacylglycerol Biosynthesis TG(24:0/14:1(9Z)/22:5(7Z,10Z,13Z,16Z,19Z)) (SMP20238); De Novo Triacylglycerol Biosynthesis TG(24:0/14:1(9Z)/22:6(4Z,7Z,10Z,13Z,16Z,19Z)) (SMP20239); De Novo Triacylglycerol Biosynthesis TG(24:0/14:1(9Z)/24:0) (SMP20219); De Novo Triacylglycerol Biosynthesis TG(24:0/14:1(9Z)/24:1(15Z)) (SMP20227); De Novo Triacylglycerol Biosynthesis TG(24:0/15:0/14:1(9Z)) (SMP20094); De Novo Triacylglycerol Biosynthesis TG(24:0/15:0/16:1(9Z)) (SMP20095); De Novo Triacylglycerol Biosynthesis TG(24:0/15:0/18:1(11Z)) (SMP20096); De Novo Triacylglycerol Biosynthesis TG(24:0/15:0/18:1(9Z)) (SMP20097); De Novo Triacylglycerol Biosynthesis TG(24:0/15:0/18:2(9Z,12Z)) (SMP20102); De Novo Triacylglycerol Biosynthesis TG(24:0/15:0/18:3(6Z,9Z,12Z)) (SMP20103); De Novo Triacylglycerol Biosynthesis TG(24:0/15:0/18:3(9Z,12Z,15Z)) (SMP20108); De Novo Triacylglycerol Biosynthesis TG(24:0/15:0/18:4(6Z,9Z,12Z,15Z)) (SMP20109); De Novo Triacylglycerol Biosynthesis TG(24:0/15:0/20:1(11Z)) (SMP20098); De Novo Triacylglycerol Biosynthesis TG(24:0/15:0/20:2(11Z,14Z)) (SMP36971); De Novo Triacylglycerol Biosynthesis TG(24:0/15:0/20:3(5Z,8Z,11Z)) (SMP20099); De Novo Triacylglycerol Biosynthesis TG(24:0/15:0/20:3(8Z,11Z,14Z)) (SMP36972); De Novo Triacylglycerol Biosynthesis TG(24:0/15:0/20:4(5Z,8Z,11Z,14Z)) (SMP20104); De Novo Triacylglycerol Biosynthesis TG(24:0/15:0/20:4(8Z,11Z,14Z,17Z)) (SMP20110); De Novo Triacylglycerol Biosynthesis TG(24:0/15:0/20:5(5Z,8Z,11Z,14Z,17Z)) (SMP20111); De Novo Triacylglycerol Biosynthesis TG(24:0/15:0/22:1(13Z)) (SMP20100); De Novo Triacylglycerol Biosynthesis TG(24:0/15:0/22:2(13Z,16Z)) (SMP20105); De Novo Triacylglycerol Biosynthesis TG(24:0/15:0/22:4(7Z,10Z,13Z,16Z)) (SMP20106); De Novo Triacylglycerol Biosynthesis TG(24:0/15:0/22:5(4Z,7Z,10Z,13Z,16Z)) (SMP20107); De Novo Triacylglycerol Biosynthesis TG(24:0/15:0/22:5(7Z,10Z,13Z,16Z,19Z)) (SMP20112); De Novo Triacylglycerol Biosynthesis TG(24:0/15:0/22:6(4Z,7Z,10Z,13Z,16Z,19Z)) (SMP20113); De Novo Triacylglycerol Biosynthesis TG(24:0/15:0/24:0) (SMP20093); De Novo Triacylglycerol Biosynthesis TG(24:0/15:0/24:1(15Z)) (SMP20101); De Novo Triacylglycerol Biosynthesis TG(24:0/16:0/14:1(9Z)) (SMP20115); De Novo Triacylglycerol Biosynthesis TG(24:0/16:0/16:1(9Z)) (SMP20116); De Novo Triacylglycerol Biosynthesis TG(24:0/16:0/18:1(11Z)) (SMP20117); De Novo Triacylglycerol Biosynthesis TG(24:0/16:0/18:1(9Z)) (SMP20118); De Novo Triacylglycerol Biosynthesis TG(24:0/16:0/18:2(9Z,12Z)) (SMP20123); De Novo Triacylglycerol Biosynthesis TG(24:0/16:0/18:3(6Z,9Z,12Z)) (SMP20124); De Novo Triacylglycerol Biosynthesis TG(24:0/16:0/18:3(9Z,12Z,15Z)) (SMP20129); De Novo Triacylglycerol Biosynthesis TG(24:0/16:0/18:4(6Z,9Z,12Z,15Z)) (SMP20130); De Novo Triacylglycerol Biosynthesis TG(24:0/16:0/20:1(11Z)) (SMP20119); De Novo Triacylglycerol Biosynthesis TG(24:0/16:0/20:2(11Z,14Z)) (SMP36973); De Novo Triacylglycerol Biosynthesis TG(24:0/16:0/20:3(5Z,8Z,11Z)) (SMP20120); De Novo Triacylglycerol Biosynthesis TG(24:0/16:0/20:3(8Z,11Z,14Z)) (SMP36974); De Novo Triacylglycerol Biosynthesis TG(24:0/16:0/20:4(5Z,8Z,11Z,14Z)) (SMP20125); De Novo Triacylglycerol Biosynthesis TG(24:0/16:0/20:4(8Z,11Z,14Z,17Z)) (SMP20131); De Novo Triacylglycerol Biosynthesis TG(24:0/16:0/20:5(5Z,8Z,11Z,14Z,17Z)) (SMP20132); De Novo Triacylglycerol Biosynthesis TG(24:0/16:0/22:1(13Z)) (SMP20121); De Novo Triacylglycerol Biosynthesis TG(24:0/16:0/22:2(13Z,16Z)) (SMP20126); De Novo Triacylglycerol Biosynthesis TG(24:0/16:0/22:4(7Z,10Z,13Z,16Z)) (SMP20127); De Novo Triacylglycerol Biosynthesis TG(24:0/16:0/22:5(4Z,7Z,10Z,13Z,16Z)) (SMP20128); De Novo Triacylglycerol Biosynthesis TG(24:0/16:0/22:5(7Z,10Z,13Z,16Z,19Z)) (SMP20133); De Novo Triacylglycerol Biosynthesis TG(24:0/16:0/22:6(4Z,7Z,10Z,13Z,16Z,19Z)) (SMP20134); De Novo Triacylglycerol Biosynthesis TG(24:0/16:0/24:0) (SMP20114); De Novo Triacylglycerol Biosynthesis TG(24:0/16:0/24:1(15Z)) (SMP20122); De Novo Triacylglycerol Biosynthesis TG(24:0/16:1(9Z)/14:1(9Z)) (SMP20241); De Novo Triacylglycerol Biosynthesis TG(24:0/16:1(9Z)/16:1(9Z)) (SMP20242); De Novo Triacylglycerol Biosynthesis TG(24:0/16:1(9Z)/18:1(11Z)) (SMP20243); De Novo Triacylglycerol Biosynthesis TG(24:0/16:1(9Z)/18:1(9Z)) (SMP20244); De Novo Triacylglycerol Biosynthesis TG(24:0/16:1(9Z)/18:2(9Z,12Z)) (SMP20249); De Novo Triacylglycerol Biosynthesis TG(24:0/16:1(9Z)/18:3(6Z,9Z,12Z)) (SMP20250); De Novo Triacylglycerol Biosynthesis TG(24:0/16:1(9Z)/18:3(9Z,12Z,15Z)) (SMP20255); De Novo Triacylglycerol Biosynthesis TG(24:0/16:1(9Z)/18:4(6Z,9Z,12Z,15Z)) (SMP20256); De Novo Triacylglycerol Biosynthesis TG(24:0/16:1(9Z)/20:1(11Z)) (SMP20245); De Novo Triacylglycerol Biosynthesis TG(24:0/16:1(9Z)/20:2(11Z,14Z)) (SMP36975); De Novo Triacylglycerol Biosynthesis TG(24:0/16:1(9Z)/20:3(5Z,8Z,11Z)) (SMP20246); De Novo Triacylglycerol Biosynthesis TG(24:0/16:1(9Z)/20:3(8Z,11Z,14Z)) (SMP36976); De Novo Triacylglycerol Biosynthesis TG(24:0/16:1(9Z)/20:4(5Z,8Z,11Z,14Z)) (SMP20251); De Novo Triacylglycerol Biosynthesis TG(24:0/16:1(9Z)/20:4(8Z,11Z,14Z,17Z)) (SMP20257); De Novo Triacylglycerol Biosynthesis TG(24:0/16:1(9Z)/20:5(5Z,8Z,11Z,14Z,17Z)) (SMP20258); De Novo Triacylglycerol Biosynthesis TG(24:0/16:1(9Z)/22:1(13Z)) (SMP20247); De Novo Triacylglycerol Biosynthesis TG(24:0/16:1(9Z)/22:2(13Z,16Z)) (SMP20252); De Novo Triacylglycerol Biosynthesis TG(24:0/16:1(9Z)/22:4(7Z,10Z,13Z,16Z)) (SMP20253); De Novo Triacylglycerol Biosynthesis TG(24:0/16:1(9Z)/22:5(4Z,7Z,10Z,13Z,16Z)) (SMP20254); De Novo Triacylglycerol Biosynthesis TG(24:0/16:1(9Z)/22:5(7Z,10Z,13Z,16Z,19Z)) (SMP20259); De Novo Triacylglycerol Biosynthesis TG(24:0/16:1(9Z)/22:6(4Z,7Z,10Z,13Z,16Z,19Z)) (SMP20260); De Novo Triacylglycerol Biosynthesis TG(24:0/16:1(9Z)/24:0) (SMP20240); De Novo Triacylglycerol Biosynthesis TG(24:0/16:1(9Z)/24:1(15Z)) (SMP20248); De Novo Triacylglycerol Biosynthesis TG(24:0/18:0/14:1(9Z)) (SMP20136); De Novo Triacylglycerol Biosynthesis TG(24:0/18:0/16:1(9Z)) (SMP20137); De Novo Triacylglycerol Biosynthesis TG(24:0/18:0/18:1(11Z)) (SMP20138); De Novo Triacylglycerol Biosynthesis TG(24:0/18:0/18:1(9Z)) (SMP20139); De Novo Triacylglycerol Biosynthesis TG(24:0/18:0/18:2(9Z,12Z)) (SMP20144); De Novo Triacylglycerol Biosynthesis TG(24:0/18:0/18:3(6Z,9Z,12Z)) (SMP20145); De Novo Triacylglycerol Biosynthesis TG(24:0/18:0/18:3(9Z,12Z,15Z)) (SMP20150); De Novo Triacylglycerol Biosynthesis TG(24:0/18:0/18:4(6Z,9Z,12Z,15Z)) (SMP20151); De Novo Triacylglycerol Biosynthesis TG(24:0/18:0/20:1(11Z)) (SMP20140); De Novo Triacylglycerol Biosynthesis TG(24:0/18:0/20:2(11Z,14Z)) (SMP36977); De Novo Triacylglycerol Biosynthesis TG(24:0/18:0/20:3(5Z,8Z,11Z)) (SMP20141); De Novo Triacylglycerol Biosynthesis TG(24:0/18:0/20:3(8Z,11Z,14Z)) (SMP36978); De Novo Triacylglycerol Biosynthesis TG(24:0/18:0/20:4(5Z,8Z,11Z,14Z)) (SMP20146); De Novo Triacylglycerol Biosynthesis TG(24:0/18:0/20:4(8Z,11Z,14Z,17Z)) (SMP20152); De Novo Triacylglycerol Biosynthesis TG(24:0/18:0/20:5(5Z,8Z,11Z,14Z,17Z)) (SMP20153); De Novo Triacylglycerol Biosynthesis TG(24:0/18:0/22:1(13Z)) (SMP20142); De Novo Triacylglycerol Biosynthesis TG(24:0/18:0/22:2(13Z,16Z)) (SMP20147); De Novo Triacylglycerol Biosynthesis TG(24:0/18:0/22:4(7Z,10Z,13Z,16Z)) (SMP20148); De Novo Triacylglycerol Biosynthesis TG(24:0/18:0/22:5(4Z,7Z,10Z,13Z,16Z)) (SMP20149); De Novo Triacylglycerol Biosynthesis TG(24:0/18:0/22:5(7Z,10Z,13Z,16Z,19Z)) (SMP20154); De Novo Triacylglycerol Biosynthesis TG(24:0/18:0/22:6(4Z,7Z,10Z,13Z,16Z,19Z)) (SMP20155); De Novo Triacylglycerol Biosynthesis TG(24:0/18:0/24:0) (SMP20135); De Novo Triacylglycerol Biosynthesis TG(24:0/18:0/24:1(15Z)) (SMP20143); De Novo Triacylglycerol Biosynthesis TG(24:0/18:1(11Z)/14:1(9Z)) (SMP20262); De Novo Triacylglycerol Biosynthesis TG(24:0/18:1(11Z)/16:1(9Z)) (SMP20263); De Novo Triacylglycerol Biosynthesis TG(24:0/18:1(11Z)/18:1(11Z)) (SMP20264); De Novo Triacylglycerol Biosynthesis TG(24:0/18:1(11Z)/18:1(9Z)) (SMP20265); De Novo Triacylglycerol Biosynthesis TG(24:0/18:1(11Z)/18:2(9Z,12Z)) (SMP20270); De Novo Triacylglycerol Biosynthesis TG(24:0/18:1(11Z)/18:3(6Z,9Z,12Z)) (SMP20271); De Novo Triacylglycerol Biosynthesis TG(24:0/18:1(11Z)/18:3(9Z,12Z,15Z)) (SMP20276); De Novo Triacylglycerol Biosynthesis TG(24:0/18:1(11Z)/18:4(6Z,9Z,12Z,15Z)) (SMP20277); De Novo Triacylglycerol Biosynthesis TG(24:0/18:1(11Z)/20:1(11Z)) (SMP20266); De Novo Triacylglycerol Biosynthesis TG(24:0/18:1(11Z)/20:2(11Z,14Z)) (SMP36979); De Novo Triacylglycerol Biosynthesis TG(24:0/18:1(11Z)/20:3(5Z,8Z,11Z)) (SMP20267); De Novo Triacylglycerol Biosynthesis TG(24:0/18:1(11Z)/20:3(8Z,11Z,14Z)) (SMP36980); De Novo Triacylglycerol Biosynthesis TG(24:0/18:1(11Z)/20:4(5Z,8Z,11Z,14Z)) (SMP20272); De Novo Triacylglycerol Biosynthesis TG(24:0/18:1(11Z)/20:4(8Z,11Z,14Z,17Z)) (SMP20278); De Novo Triacylglycerol Biosynthesis TG(24:0/18:1(11Z)/20:5(5Z,8Z,11Z,14Z,17Z)) (SMP20279); De Novo Triacylglycerol Biosynthesis TG(24:0/18:1(11Z)/22:1(13Z)) (SMP20268); De Novo Triacylglycerol Biosynthesis TG(24:0/18:1(11Z)/22:2(13Z,16Z)) (SMP20273); De Novo Triacylglycerol Biosynthesis TG(24:0/18:1(11Z)/22:4(7Z,10Z,13Z,16Z)) (SMP20274); De Novo Triacylglycerol Biosynthesis TG(24:0/18:1(11Z)/22:5(4Z,7Z,10Z,13Z,16Z)) (SMP20275); De Novo Triacylglycerol Biosynthesis TG(24:0/18:1(11Z)/22:5(7Z,10Z,13Z,16Z,19Z)) (SMP20280); De Novo Triacylglycerol Biosynthesis TG(24:0/18:1(11Z)/22:6(4Z,7Z,10Z,13Z,16Z,19Z)) (SMP20281); De Novo Triacylglycerol Biosynthesis TG(24:0/18:1(11Z)/24:0) (SMP20261); De Novo Triacylglycerol Biosynthesis TG(24:0/18:1(11Z)/24:1(15Z)) (SMP20269); De Novo Triacylglycerol Biosynthesis TG(24:0/18:1(9Z)/14:1(9Z)) (SMP20283); De Novo Triacylglycerol Biosynthesis TG(24:0/18:1(9Z)/16:1(9Z)) (SMP20284); De Novo Triacylglycerol Biosynthesis TG(24:0/18:1(9Z)/18:1(11Z)) (SMP20285); De Novo Triacylglycerol Biosynthesis TG(24:0/18:1(9Z)/18:1(9Z)) (SMP20286); De Novo Triacylglycerol Biosynthesis TG(24:0/18:1(9Z)/18:2(9Z,12Z)) (SMP20291); De Novo Triacylglycerol Biosynthesis TG(24:0/18:1(9Z)/18:3(6Z,9Z,12Z)) (SMP20292); De Novo Triacylglycerol Biosynthesis TG(24:0/18:1(9Z)/18:3(9Z,12Z,15Z)) (SMP20297); De Novo Triacylglycerol Biosynthesis TG(24:0/18:1(9Z)/18:4(6Z,9Z,12Z,15Z)) (SMP20298); De Novo Triacylglycerol Biosynthesis TG(24:0/18:1(9Z)/20:1(11Z)) (SMP20287); De Novo Triacylglycerol Biosynthesis TG(24:0/18:1(9Z)/20:2(11Z,14Z)) (SMP36981); De Novo Triacylglycerol Biosynthesis TG(24:0/18:1(9Z)/20:3(5Z,8Z,11Z)) (SMP20288); De Novo Triacylglycerol Biosynthesis TG(24:0/18:1(9Z)/20:3(8Z,11Z,14Z)) (SMP36982); De Novo Triacylglycerol Biosynthesis TG(24:0/18:1(9Z)/20:4(5Z,8Z,11Z,14Z)) (SMP20293); De Novo Triacylglycerol Biosynthesis TG(24:0/18:1(9Z)/20:4(8Z,11Z,14Z,17Z)) (SMP20299); De Novo Triacylglycerol Biosynthesis TG(24:0/18:1(9Z)/20:5(5Z,8Z,11Z,14Z,17Z)) (SMP20300); De Novo Triacylglycerol Biosynthesis TG(24:0/18:1(9Z)/22:1(13Z)) (SMP20289); De Novo Triacylglycerol Biosynthesis TG(24:0/18:1(9Z)/22:2(13Z,16Z)) (SMP20294); De Novo Triacylglycerol Biosynthesis TG(24:0/18:1(9Z)/22:4(7Z,10Z,13Z,16Z)) (SMP20295); De Novo Triacylglycerol Biosynthesis TG(24:0/18:1(9Z)/22:5(4Z,7Z,10Z,13Z,16Z)) (SMP20296); De Novo Triacylglycerol Biosynthesis TG(24:0/18:1(9Z)/22:5(7Z,10Z,13Z,16Z,19Z)) (SMP20301); De Novo Triacylglycerol Biosynthesis TG(24:0/18:1(9Z)/22:6(4Z,7Z,10Z,13Z,16Z,19Z)) (SMP20302); De Novo Triacylglycerol Biosynthesis TG(24:0/18:1(9Z)/24:0) (SMP20282); De Novo Triacylglycerol Biosynthesis TG(24:0/18:1(9Z)/24:1(15Z)) (SMP20290); De Novo Triacylglycerol Biosynthesis TG(24:0/18:2(9Z,12Z)/14:1(9Z)) (SMP20388); De Novo Triacylglycerol Biosynthesis TG(24:0/18:2(9Z,12Z)/16:1(9Z)) (SMP20389); De Novo Triacylglycerol Biosynthesis TG(24:0/18:2(9Z,12Z)/18:1(11Z)) (SMP20390); De Novo Triacylglycerol Biosynthesis TG(24:0/18:2(9Z,12Z)/18:1(9Z)) (SMP20391); De Novo Triacylglycerol Biosynthesis TG(24:0/18:2(9Z,12Z)/18:2(9Z,12Z)) (SMP20396); De Novo Triacylglycerol Biosynthesis TG(24:0/18:2(9Z,12Z)/18:3(6Z,9Z,12Z)) (SMP20397); De Novo Triacylglycerol Biosynthesis TG(24:0/18:2(9Z,12Z)/18:3(9Z,12Z,15Z)) (SMP20402); De Novo Triacylglycerol Biosynthesis TG(24:0/18:2(9Z,12Z)/18:4(6Z,9Z,12Z,15Z)) (SMP20403); De Novo Triacylglycerol Biosynthesis TG(24:0/18:2(9Z,12Z)/20:1(11Z)) (SMP20392); De Novo Triacylglycerol Biosynthesis TG(24:0/18:2(9Z,12Z)/20:2(11Z,14Z)) (SMP36983); De Novo Triacylglycerol Biosynthesis TG(24:0/18:2(9Z,12Z)/20:3(5Z,8Z,11Z)) (SMP20393); De Novo Triacylglycerol Biosynthesis TG(24:0/18:2(9Z,12Z)/20:3(8Z,11Z,14Z)) (SMP36984); De Novo Triacylglycerol Biosynthesis TG(24:0/18:2(9Z,12Z)/20:4(5Z,8Z,11Z,14Z)) (SMP20398); De Novo Triacylglycerol Biosynthesis TG(24:0/18:2(9Z,12Z)/20:4(8Z,11Z,14Z,17Z)) (SMP20404); De Novo Triacylglycerol Biosynthesis TG(24:0/18:2(9Z,12Z)/20:5(5Z,8Z,11Z,14Z,17Z)) (SMP20405); De Novo Triacylglycerol Biosynthesis TG(24:0/18:2(9Z,12Z)/22:1(13Z)) (SMP20394); De Novo Triacylglycerol Biosynthesis TG(24:0/18:2(9Z,12Z)/22:2(13Z,16Z)) (SMP20399); De Novo Triacylglycerol Biosynthesis TG(24:0/18:2(9Z,12Z)/22:4(7Z,10Z,13Z,16Z)) (SMP20400); De Novo Triacylglycerol Biosynthesis TG(24:0/18:2(9Z,12Z)/22:5(4Z,7Z,10Z,13Z,16Z)) (SMP20401); De Novo Triacylglycerol Biosynthesis TG(24:0/18:2(9Z,12Z)/22:5(7Z,10Z,13Z,16Z,19Z)) (SMP20406); De Novo Triacylglycerol Biosynthesis TG(24:0/18:2(9Z,12Z)/22:6(4Z,7Z,10Z,13Z,16Z,19Z)) (SMP20407); De Novo Triacylglycerol Biosynthesis TG(24:0/18:2(9Z,12Z)/24:0) (SMP20387); De Novo Triacylglycerol Biosynthesis TG(24:0/18:2(9Z,12Z)/24:1(15Z)) (SMP20395); De Novo Triacylglycerol Biosynthesis TG(24:0/18:3(6Z,9Z,12Z)/14:1(9Z)) (SMP20409); De Novo Triacylglycerol Biosynthesis TG(24:0/18:3(6Z,9Z,12Z)/16:1(9Z)) (SMP20410); De Novo Triacylglycerol Biosynthesis TG(24:0/18:3(6Z,9Z,12Z)/18:1(11Z)) (SMP20411); De Novo Triacylglycerol Biosynthesis TG(24:0/18:3(6Z,9Z,12Z)/18:1(9Z)) (SMP20412); De Novo Triacylglycerol Biosynthesis TG(24:0/18:3(6Z,9Z,12Z)/18:2(9Z,12Z)) (SMP20417)